inulin degradation in an organism or community that the file does not name
Subsystem of B_fragilis_NCTC9343 (cumbof/muODE), a genome-scale metabolic model of an organism or community that the file does not name. It holds 6 reactions and 3 genes.

1. Raffinose fructohydrolase, EC 3.2.1.26, 3.2.1.48
   H2O + Melitose -> D-Fructose + Melibiose  (cytosol)
   Genes: NC_003228_3_3107 or NC_003228_3_3453 or NC_003228_3_4253

2. Stachyose fructohydrolase, EC 3.2.1.26, 3.2.1.48
   H2O + Stachyose -> D-Fructose + Manninotriose  (cytosol)
   Genes: NC_003228_3_3107 or NC_003228_3_3453 or NC_003228_3_4253

3. Sucrose 6-phosphate fructohydrolase, EC 3.2.1.26, 3.2.1.48
   H2O + 6-Phosphosucrose -> D-glucose-6-phosphate + D-Fructose  (cytosol)
   Genes: NC_003228_3_3107 or NC_003228_3_3453 or NC_003228_3_4253

4. sucrose alpha-glucohydrolase, EC 3.2.1.26, 3.2.1.48
   H2O + Sucrose -> ALPHA-D-GLUCOSE + FRUCTOSE  (cytosol)
   Genes: NC_003228_3_3107 or NC_003228_3_3453 or NC_003228_3_4253

5. R06102, EC 3.2.1.26, 3.2.1.48
   H2O + 6-Phosphosucrose -> 6-O-phosphonato-alpha-D-glucopyranose + FRUCTOSE  (cytosol)
   Genes: NC_003228_3_3107 or NC_003228_3_3453 or NC_003228_3_4253

6. sucrose alpha-glucohydrolase, EC 3.2.1.26, 3.2.1.48
   H2O + Sucrose -> D-Fructose + ALPHA-D-GLUCOSE  (cytosol)
   Genes: NC_003228_3_3107 or NC_003228_3_3453 or NC_003228_3_4253